Path2Models BMID000000140459: Primary bile acid biosynthesis
Organism: Bifidobacterium longum (strain NCC 2705)
2 reactions and 2 genes.
The model assigns no subsystems; reactions are grouped by the KEGG pathway of their KEGG reaction, so a group may be only a fragment of its pathway. Arrows are two-way because the pipeline did not curate directions.

1. Glycocholate amidohydrolase (MNXR5927_i), EC 3.5.1.24
   glycocholate + H2O <=> glycine + cholate  (intracellular)
   Genes: BL0796 or MetaCyc_GI1E_462_MONOMER

2. Taurocholate amidohydrolase (MNXR35763_i), EC 3.5.1.24
   H2O + Taurocholate <=> taurine + cholate  (intracellular)
   Genes: BL0796